AGORA2 Escherichia coli P0298942 10: Nucleotide interconversion
Organism: Escherichia coli P0298942 10
77 reactions and 47 genes.

1. 2,3-Cyclic UMP 3-nucleotidohydrolase (23PDE2), EC 3.1.4.16
   2,3-cyclic UMP(1-) + H2O => 3-UMP(2-) + H+  (cytosol)
   Genes: ECP029894210_RS25000

2. 2,3-Cyclic CMP 3-nucleotidohydrolase (23PDE4), EC 3.1.4.16
   2,3-Cyclic CMP + H2O => 3-cmp + H+  (cytosol)
   Genes: ECP029894210_RS25000

3. 2,3-Cyclic AMP 3-nucleotidohydrolase (23PDE7), EC 3.1.4.16
   2,3-Cyclic AMP + H2O => 3-AMP(2-) + H+  (cytosol)
   Genes: ECP029894210_RS25000

4. 2,3-Cyclic GMP 3-nucleotidohydrolase (23PDE9), EC 3.1.4.16
   2,3-Cyclic GMP + H2O => 3-GMP + H+  (cytosol)
   Genes: ECP029894210_RS25000

5. Adenylate Kinase (ADK1), EC 2.7.4.3
   AMP + ATP <=> 2 ADP  (cytosol)
   Genes: 1116147.3.915_17.peg

6. adenylate kinase (Inorganic triphosphate) (ADK2), EC 2.7.4.3
   AMP + triphosphate(5-) <=> ADP + Diphosphate  (cytosol)
   Genes: ECP029894210_RS04445

7. Adentylate Kinase (GTP) (ADK3), EC 2.7.4.10, 2.7.4.4
   AMP + GTP <=> ADP + GDP  (cytosol)
   Genes: 1116147.3.915_17.peg

8. Adenylate Cyclase (ADNCYC), EC 4.6.1.1
   ATP => 3,5-cyclic AMP(1-) + Diphosphate  (cytosol)
   Genes: (ECP029894210_RS18755 or ECP029894210_RS22745) or (ECP029894210_RS18755 or ECP029894210_RS22745)

9. ADPribose Diphosphatase (ADPRDP), EC 3.6.1.13
   ADPribose + H2O => AMP + 2 H+ + alpha-D-Ribose 5-phosphate  (cytosol)
   Genes: ECP029894210_RS18650

10. AMP nucleosidase (AMPN), EC 3.2.2.4
   AMP + H2O => Adenine + alpha-D-Ribose 5-phosphate  (cytosol)
   Genes: ECP029894210_RS12675

11. adenine deaminase (ADD), EC 3.5.4.2
   Adenine + H2O + H+ => Hypoxanthine + Ammonium  (cytosol)
   Genes: ECP029894210_RS22000

12. hypoxanthine dehydrogenase (HXAND), EC 1.17.1.4
   H2O + Hypoxanthine + NAD+ => H+ + NADH + Xanthine  (cytosol)
   Genes: ECP029894210_RS03430 or ECP029894210_RS17100 or ECP029894210_RS17105 or ECP029894210_RS17110

13. Purine-Nucleoside Phosphorylase (Xanthosine) (PUNP7), EC 2.4.2.-, 2.4.2.1
   phosphate + xanthosine <=> alpha-D-Ribose 1-phosphate + Xanthine  (cytosol)
   Genes: ECP029894210_RS26035

14. Purine-Nucleoside Phosphorylase (Adenosine) (PUNP1), EC 2.4.2.1
   Adenosine + phosphate <=> Adenine + alpha-D-Ribose 1-phosphate  (cytosol)
   Genes: ECP029894210_RS26035

15. Ap4A hydrolase (AP4AH), EC 3.6.1.41
   P(1),P(4)-bis(5-adenosyl) tetraphosphate(4-) + H2O => 2 ADP + 2 H+  (cytosol)
   Genes: ECP029894210_RS02195

16. 3, 5-Bisphosphate Nucleotidase (BPNT), EC 3.1.3.7, 3.1.3.97
   H2O + adenosine 3,5-bismonophosphate(4-) => AMP + phosphate  (cytosol)
   Genes: ECP029894210_RS25005

17. ATPcytidine 5-Phosphotransferase (CYTDK1), EC 2.7.1.213, 2.7.1.48
   ATP + Cytidine => ADP + CMP + H+  (cytosol)
   Genes: ECP029894210_RS13085

18. cytidine kinase (GTP) (CYTDK2), EC 2.7.1.213, 2.7.1.48
   Cytidine + GTP => CMP + GDP + H+  (cytosol)
   Genes: ECP029894210_RS13085

19. Cytidylate Kinase (CMP) (CYTK1), EC 2.7.4.14, 2.7.4.25
   ATP + CMP <=> ADP + CDP  (cytosol)
   Genes: ECP029894210_RS06940

20. adenylate kinase (CTP) (ADK5)
   AMP + CTP <=> ADP + CDP  (cytosol)
   Genes: 1116147.3.915_17.peg

21. Nucleoside-Diphosphate Kinase (ATP:CDP) (NDPK3), EC 2.7.4.6
   ATP + CDP <=> ADP + CTP  (cytosol)
   Genes: ECP029894210_RS15395

22. dCTP deaminase (DCTPD2), EC 3.5.4.13
   CTP + H2O + H+ => Ammonium + UTP  (cytosol)
   Genes: ECP029894210_RS13080

23. CTP Synthase (NH3) (CTPS1), EC 6.3.4.2
   ATP + Ammonium + UTP => ADP + CTP + 2 H+ + phosphate  (cytosol)
   Genes: ECP029894210_RS16670

24. ribonucleoside-triphosphate reductase (CTP) (RNTR3), EC 1.17.4.2
   CTP + Reduced thioredoxin => dCTP + H2O + Oxidized thioredoxin  (cytosol)
   Genes: ECP029894210_RS25105

25. adenylate kinase (dCTP) (ADK8)
   AMP + dCTP <=> ADP + dCDP  (cytosol)
   Genes: 1116147.3.915_17.peg

26. Cytidylate Kinase (dCMP) (CYTK2), EC 2.7.4.13, 2.7.4.14, 2.7.4.25
   ATP + dCMP <=> ADP + dCDP  (cytosol)
   Genes: ECP029894210_RS06940

27. Nucleoside-Diphosphate Kinase (ATP:dCDP) (NDPK7), EC 2.7.4.6
   ATP + dCDP <=> ADP + dCTP  (cytosol)
   Genes: ECP029894210_RS15395

28. dCTP deaminase (DCTPD), EC 3.5.4.13
   dCTP + H2O + H+ => dUTP + Ammonium  (cytosol)
   Genes: ECP029894210_RS13080

29. adenylate kinase (dUTP) (ADK11)
   AMP + dUTP <=> ADP + dUDP  (cytosol)
   Genes: 1116147.3.915_17.peg

30. Nucleoside-Diphosphate Kinase (ATP:dUDP) (NDPK6), EC 2.7.4.6
   ATP + dUDP <=> ADP + dUTP  (cytosol)
   Genes: ECP029894210_RS15395

31. UTPcytidine 5-phosphotransferase (CYTDK4), EC 2.7.1.48
   Cytidine + UTP => CMP + H+ + UDP  (cytosol)
   Genes: ECP029894210_RS13085

32. Nucleoside-Diphosphate Kinase (ATP:UDP) (NDPK2), EC 2.7.4.6
   ATP + UDP <=> ADP + UTP  (cytosol)
   Genes: 1116147.3.3084_16.peg

33. ribonucleoside-triphosphate reductase (UTP) (RNTR4), EC 1.17.4.2
   Reduced thioredoxin + UTP => dUTP + H2O + Oxidized thioredoxin  (cytosol)
   Genes: ECP029894210_RS25105

34. Uridine triphosphate:AMP phosphotransferase (UTPATPT), EC 2.7.4.10
   AMP + UTP <=> ADP + UDP  (cytosol)
   Genes: 1116147.3.915_17.peg

35. Ribonucleoside-Diphosphate Reductase (CDP) (RNDR3), EC 1.17.4.1
   CDP + Reduced thioredoxin => dCDP + H2O + Oxidized thioredoxin  (cytosol)
   Genes: ECP029894210_RS14005 or (ECP029894210_RS16140 and ECP029894210_RS16130 and ECP029894210_RS16135) or ECP029894210_RS14000

36. Deoxyguanylate Kinase (dGMP:ATP) (DGK1), EC 2.7.4.12, 2.7.4.13, 2.7.4.8
   ATP + dGMP <=> ADP + dGDP  (cytosol)
   Genes: ECP029894210_RS21825 or ECP029894210_RS24235

37. adenylate kinase (dGTP) (ADK9)
   AMP + dGTP <=> ADP + dGDP  (cytosol)
   Genes: 1116147.3.915_17.peg

38. Nucleoside-Diphosphate Kinase (ATP:dGDP) (NDPK5), EC 2.7.4.6
   ATP + dGDP <=> ADP + dGTP  (cytosol)
   Genes: ECP029894210_RS15395

39. Deoxyuridine Kinase (ATP:Deoxyuridine) (DURIK1), EC 2.7.1.145, 2.7.1.21
   ATP + Deoxyuridine => ADP + dUMP + H+  (cytosol)
   Genes: ECP029894210_RS08630

40. Thymidylate Synthase (TMDS), EC 2.1.1.45
   dUMP + 5,10-Methylenetetrahydrofolate => 7,8-Dihydrofolate + dTMP  (cytosol)
   Genes: 1116147.3.3400_20.peg

41. DTMP Kinase (DTMPK), EC 2.7.4.12, 2.7.4.13, 2.7.4.9
   ATP + dTMP => ADP + dTDP  (cytosol)
   Genes: ECP029894210_RS07935

42. adenylate kinase (dTTP) (ADK10)
   AMP + dTTP <=> ADP + dTDP  (cytosol)
   Genes: 1116147.3.915_17.peg

43. Nucleoside-Diphosphate Kinase (ATP:dTDP) (NDPK4), EC 2.7.4.6
   ATP + dTDP <=> ADP + dTTP  (cytosol)
   Genes: ECP029894210_RS15395

44. Deoxyuridine Phosphorylase (DURIPP), EC 2.4.2.1, 2.4.2.2, 2.4.2.3, 2.4.2.4
   Deoxyuridine + phosphate <=> 2-Deoxy-D-ribose 1-phosphate + uracil  (cytosol)
   Genes: ECP029894210_RS26035

45. guanosine-5-triphosphate,3-diphosphate diphosphatase (GTPDPDP), EC 3.6.1.40
   Guanosine 3-diphosphate 5-triphosphate + H2O => H+ + phosphate + Guanosine 3,5-bis(diphosphate)  (cytosol)
   Genes: ECP029894210_RS22600

46. guanosine-3,5-bis(diphosphate) 3-diphosphatase (PPGPPDP), EC 3.1.7.2
   H2O + Guanosine 3,5-bis(diphosphate) => GDP + Diphosphate  (cytosol)
   Genes: ECP029894210_RS16690 or ECP029894210_RS21835

47. Inosine hydrolase (INSH), EC 3.2.2.8
   H2O + Inosine => Hypoxanthine + D-ribose  (cytosol)
   Genes: ECP029894210_RS02085 or ECP029894210_RS13610

48. Nucleoside-Diphosphate Kinase (ATP:GDP) (NDPK1), EC 2.7.4.6
   ATP + GDP <=> ADP + GTP  (cytosol)
   Genes: ECP029894210_RS15395

49. 5-Nucleotidase (dAMP) (NTD6), EC 3.1.3.5, 3.1.3.89
   dAMP(2-) + H2O => 2-deoxyadenosine + phosphate  (cytosol)
   Genes: ECP029894210_RS04475

50. Deoxyadenosine Deaminase (DADA), EC 3.5.4.4
   2-deoxyadenosine + H2O + H+ => Deoxyinosine + Ammonium  (cytosol)
   Genes: ECP029894210_RS10635

51. 5-Nucleotidase (AMP) (NTD7), EC 3.1.3.5
   AMP + H2O => Adenosine + phosphate  (cytosol)
   Genes: ECP029894210_RS04475

52. 5-Nucleotidase (dGMP) (NTD8), EC 3.1.3.5, 3.1.3.89
   dGMP + H2O => Deoxyguanosine + phosphate  (cytosol)
   Genes: ECP029894210_RS04475

53. Ribonucleoside-Diphosphate Reductase (ADP) (RNDR1), EC 1.17.4.1
   ADP + Reduced thioredoxin => dADP + H2O + Oxidized thioredoxin  (cytosol)
   Genes: ECP029894210_RS14005 or (ECP029894210_RS16130 and ECP029894210_RS16135 and ECP029894210_RS16140) or ECP029894210_RS14000

54. adenylate kinase (dATP) (ADK7)
   AMP + dATP <=> ADP + dADP  (cytosol)
   Genes: 1116147.3.915_17.peg

55. guanylate kinase (GMPdATP) (GK2), EC 2.7.4.8
   dATP + GMP <=> dADP + GDP  (cytosol)
   Genes: ECP029894210_RS21825 or ECP029894210_RS24235

56. Nucleoside-Diphosphate Kinase (ATP:dADP) (NDPK8), EC 2.7.4.6
   ATP + dADP <=> ADP + dATP  (cytosol)
   Genes: ECP029894210_RS15395

57. ATP:AMP Phosphotransferase Ec:2.7.4.11 (r0345)
   ATP + dAMP(2-) <=> ADP + dADP  (cytosol)
   Genes: ECP029894210_RS04445

58. Ribonucleoside-Diphosphate Reductase (GDP) (RNDR2), EC 1.17.4.1
   GDP + Reduced thioredoxin => dGDP + H2O + Oxidized thioredoxin  (cytosol)
   Genes: ECP029894210_RS14005 or (ECP029894210_RS16140 and ECP029894210_RS16135 and ECP029894210_RS16130) or ECP029894210_RS14000

59. Ribonucleoside-Diphosphate Reductase (UDP) (RNDR4), EC 1.17.4.1
   Reduced thioredoxin + UDP => dUDP + H2O + Oxidized thioredoxin  (cytosol)
   Genes: ECP029894210_RS14005 or (ECP029894210_RS16140 and ECP029894210_RS16135 and ECP029894210_RS16130) or ECP029894210_RS14000

60. ribonucleoside-triphosphate reductase (ATP) (RNTR1), EC 1.17.4.2
   ATP + Reduced thioredoxin => dATP + H2O + Oxidized thioredoxin  (cytosol)
   Genes: ECP029894210_RS25105

61. ribonucleoside-triphosphate reductase (GTP) (RNTR2), EC 1.17.4.2
   GTP + Reduced thioredoxin => dGTP + H2O + Oxidized thioredoxin  (cytosol)
   Genes: ECP029894210_RS25105

62. Sulfate Adenylyltransferase (SADT), EC 2.7.7.4
   ATP + H+ + sulfate => 5-adenylyl sulfate(2-) + Diphosphate  (cytosol)
   Genes: 1116147.3.3310_9.peg or 1116147.3.3311_10.peg

63. Adenylyl-Sulfate Kinase (ADSK), EC 2.7.1.25
   5-adenylyl sulfate(2-) + ATP => ADP + H+ + Phosphoadenosine phosphosulfate  (cytosol)
   Genes: 1116147.3.3309.peg

64. Thymidine Kinase (ATP:Thymidine) (TMDK1), EC 2.7.1.145, 2.7.1.21
   ATP + Thymidine => ADP + dTMP + H+  (cytosol)
   Genes: ECP029894210_RS08630

65. UMP Kinase (UMPK), EC 2.7.4.14, 2.7.4.22, 2.7.4.4
   ATP + UMP <=> ADP + UDP  (cytosol)

66. Adenylosuccinate Synthase (ADSS), EC 6.3.4.4
   L-aspartate + GTP + IMP => N6-(1,2-Dicarboxyethyl)-AMP + GDP + 2 H+ + phosphate  (cytosol)
   Genes: 1116147.3.4965.peg

67. ITPcytidine 5-phosphotransferase (CYTDK3), EC 2.7.4.14
   Cytidine + ITP(3-) => CMP + H+ + IDP(3-)  (cytosol)
   Genes: ECP029894210_RS06940

68. Nucleoside-Diphosphate Kinase (ATP:IDP) (NDPK9), EC 2.7.4.6
   ATP + IDP(3-) <=> ADP + ITP(3-)  (cytosol)
   Genes: ECP029894210_RS15395

69. Guanylate Kinase (GMP:ATP) (GK1), EC 2.7.4.8
   ATP + GMP <=> ADP + GDP  (cytosol)
   Genes: ECP029894210_RS24235 or ECP029894210_RS21825

70. GMP Reductase (GMPR), EC 1.7.1.7
   GMP + 2 H+ + NADPH => IMP + NADP+ + Ammonium  (cytosol)
   Genes: 1116147.3.514.peg

71. IMP Dehydrogenase (IMPD), EC 1.1.1.205
   H2O + IMP + NAD+ => H+ + NADH + Xanthosine 5-phosphate  (cytosol)
   Genes: 1116147.3.3073_19.peg

72. GMP Synthase (GMPS2), EC 6.3.5.2
   ATP + L-glutamine + H2O + Xanthosine 5-phosphate => AMP + L-glutamate + GMP + 2 H+ + Diphosphate  (cytosol)
   Genes: 1116147.3.3074_17.peg

73. 5-Nucleotidase (GMP) (NTD9), EC 3.1.3.5
   GMP + H2O => Guanosine + phosphate  (cytosol)
   Genes: ECP029894210_RS04475

74. Guanosine ribohydrolase (GNNUC), EC 3.2.2.1
   Guanosine + H2O => Guanine + D-ribose  (cytosol)
   Genes: ECP029894210_RS13610 or ECP029894210_RS02085

75. guanosine kinase (GSNK), EC 2.7.1.73
   ATP + Guanosine => ADP + GMP + H+  (cytosol)
   Genes: ECP029894210_RS04460

76. 5-Nucleotidase (XMP) (NTD10), EC 3.1.3.5
   H2O + Xanthosine 5-phosphate => phosphate + xanthosine  (cytosol)
   Genes: ECP029894210_RS04475

77. Xanthosine hydrolase (XTSNH), EC 3.2.2.8
   H2O + xanthosine => D-ribose + Xanthine  (cytosol)
   Genes: ECP029894210_RS13610 or ECP029894210_RS02085

Genes: ECP029894210_RS25000, ECP029894210_RS22000, 1116147.3.915_17.peg, ECP029894210_RS04445, ECP029894210_RS18755, ECP029894210_RS22745, ECP029894210_RS18650, 1116147.3.3309.peg, 1116147.3.4965.peg, ECP029894210_RS12675, ECP029894210_RS02195, ECP029894210_RS25005, ECP029894210_RS16670, ECP029894210_RS13085, ECP029894210_RS06940, ECP029894210_RS10635, ECP029894210_RS13080, ECP029894210_RS21825, ECP029894210_RS24235, ECP029894210_RS07935, ECP029894210_RS08630, ECP029894210_RS26035, 1116147.3.514.peg, 1116147.3.3074_17.peg, ECP029894210_RS13610, ECP029894210_RS02085, ECP029894210_RS04460, ECP029894210_RS22600, ECP029894210_RS03430, ECP029894210_RS17100, ECP029894210_RS17105, ECP029894210_RS17110, 1116147.3.3073_19.peg, ECP029894210_RS15395, 1116147.3.3084_16.peg, ECP029894210_RS04475, ECP029894210_RS16690, ECP029894210_RS21835, ECP029894210_RS14005, ECP029894210_RS16130, ECP029894210_RS16135, ECP029894210_RS16140, ECP029894210_RS14000, ECP029894210_RS25105, 1116147.3.3310_9.peg, 1116147.3.3311_10.peg, 1116147.3.3400_20.peg